One subsystem of IAI1 (PaulineGHG/aucomana), a genome-scale metabolic model of an organism or community that the file does not name: 9 reactions and 24 genes.

1. putative enolase/dehydratase
   2-phospho-D-glycerate <-> H2O + phosphoenolpyruvate  (cytosol)
   Genes: (ECIAI1_4169) or (ECIAI1_2887) or (ECIAI1_1631)

2. fructose-bisphosphate aldolase class I
   β-D-fructose 1,6-bisphosphate <-> glycerone phosphate + D-glyceraldehyde 3-phosphate  (cytosol)
   Genes: (ECIAI1_2171) or (ECIAI1_3045) or (ECIAI1_2170) or (ECIAI1_1836)

3. triosephosphate isomerase
   D-glyceraldehyde 3-phosphate <-> glycerone phosphate  (cytosol)
   Genes: ECIAI1_4124

4. glyceraldehyde-3-phosphate dehydrogenase C
   D-glyceraldehyde 3-phosphate + phosphate + NAD+ <-> H+ + 3-phospho-D-glyceroyl phosphate + NADH  (cytosol)
   Genes: (ECIAI1_1843) or (ECIAI1_1411)

5. phosphoglycerate kinase
   3-phospho-D-glycerate + ATP <-> 3-phospho-D-glyceroyl phosphate + ADP  (cytosol)
   Genes: ECIAI1_3046

6. fructose-1,6-bisphosphatase I
   β-D-fructose 1,6-bisphosphate + H2O -> β-D-fructofuranose 6-phosphate + phosphate  (cytosol)
   Genes: (ECIAI1_3055) or (ECIAI1_0734) or (ECIAI1_4464) or (ECIAI1_4130)

7. glucosephosphate isomerase
   D-glucopyranose 6-phosphate <-> β-D-fructofuranose 6-phosphate  (cytosol)
   Genes: ECIAI1_4250

8. malate dehydrogenase, (decarboxylating, NAD-requiring) (malic enzyme)
   (S)-malate + NAD+ <-> oxaloacetate + NADH + H+  (cytosol)
   Genes: (ECIAI1_3378) or (ECIAI1_1483) or (ECIAI1_0839) or (ECIAI1_2294) or (ECIAI1_3742)

9. phosphoglyceromutase 1
   2-phospho-D-glycerate <-> 3-phospho-D-glycerate  (cytosol)
   Genes: (ECIAI1_0723) or (ECIAI1_4620) or (ECIAI1_3785)

Genes: ECIAI1_4169, ECIAI1_2887, ECIAI1_1631, ECIAI1_2171, ECIAI1_3045, ECIAI1_2170, ECIAI1_1836, ECIAI1_3055, ECIAI1_0734, ECIAI1_4464, ECIAI1_4130, ECIAI1_1843, ECIAI1_1411, ECIAI1_3378, ECIAI1_1483, ECIAI1_0839, ECIAI1_2294, ECIAI1_3742, ECIAI1_4250, ECIAI1_3046, ECIAI1_0723, ECIAI1_4620, ECIAI1_3785, ECIAI1_4124

Subsystem: gluconeogenesis III